One subsystem of AGORA2 Escherichia coli O104 H4 str Ec11 5603, a genome-scale metabolic model of Escherichia coli O104 H4 str Ec11 5603, version 2.01: 3 reactions and 2 genes.

reaction | equation | compartment | EC | gene rule | PMID
3-oxoadipyl-CoA thiolase | CoA + 3-Oxoadipyl-CoA -> Acetyl-CoA + Succinyl-CoA | cytosol | 2.3.1.174 | - | -
1,2-dihydrodihydroxybenzoate dehydrogenase | cis-1,2-dihydroxycyclohexa-3,5-diene-1-carboxylate + NAD+ -> Catechol + CO2 + H+ + NADH | cytosol | 1.3.1.25 | WP_000347664.1 | -
benzoylformate carboxy-lyase | Benzoylformate + H+ <-> Benzaldehyde + CO2 | cytosol | - | BAE71_RS12680 | -

Genes: WP_000347664.1, BAE71_RS12680

Subsystem: Benzoate degradation